De Novo Triacylglycerol Biosynthesis TG(a-25:0/22:0/18:0) (PW164877)

Organism: Bos taurus
Category: Metabolic
Propagated by homology from PW039965

Description:
A triglyceride (TG, triacylglycerol, TAG, or triacylglyceride) is an ester derived from glycerol and three fatty acids. Triglycerides are the main constituents of body fat in humans and other animals, as well as vegetable fat. They are also present in the blood to enable the bidirectional transference of adipose fat and blood glucose from the liver, and are a major component of human skin oils. (Wikipedia) De novo biosynthesis of triglycerides is also known as the phosphatidic acid pathway, and it is mainly associated with the liver and adipose tissue. All membrane-localized enzymes are coloured dark green in the image. First, dihydroxyacetone phosphate (or glycerone phosphate) from glycolysis is used by the cytosolic enzyme glycerol-3-phosphate dehydrogenase [NAD(+)] to synthesize sn-glycerol 3-phosphate. Second, the mitochondrial outer membrane enzyme glycerol-3-phosphate acyltransferase esterifies an acyl-group to the sn-1 position of sn-glycerol 3-phosphate to form 1-acyl-sn-glycerol 3-phosphate (lysophosphatidic acid or LPA). The next three steps are localized to the endoplasmic reticulum membrane. The enzyme 1-acyl-sn-glycerol-3-phosphate acyltransferase converts LPA into phosphatidic acid (1,2-diacyl-sn-glycerol 3-phosphate) by esterifying an acyl-group to the sn-2 position of the glycerol backbone. Next, magnesium-dependent phosphatidate phosphatase catalyzes the conversion of phosphatidic acid into diacylglycerol. Last, the enzyme diacylglycerol O-acyltransferase synthesizes triacylglycerol from diacylglycerol and a fatty acyl-CoA.

Proteins:
Glycerol-3-phosphate dehydrogenase [NAD(+)], cytoplasmic (GPD1, Q5EA88)

Metabolites:
Anteisopentacosanoyl-CoA; Coenzyme A; DG(a-25:0/22:0/0:0); Dihydroxyacetone phosphate; Docosanoyl-CoA; Glycerol 3-phosphate; Hydrogen Ion; LysoPA(a-25:0/0:0); NAD; NADH; PA(a-25:0/22:0); Phosphate; Stearoyl-CoA; TG(a-25:0/22:0/18:0); Water

Reactions among these elements:
1. Dihydroxyacetone phosphate + NADH => Glycerol 3-phosphate + NAD; enzyme: Glycerol-3-phosphate dehydrogenase [NAD(+)], cytoplasmic (GPD1)
2. Anteisopentacosanoyl-CoA + Glycerol 3-phosphate => Coenzyme A + LysoPA(a-25:0/0:0); enzyme: Glycerol-3-phosphate acyltransferase (GNPAT)
3. LysoPA(a-25:0/0:0) + Docosanoyl-CoA => Coenzyme A + PA(a-25:0/22:0); enzyme: 1-Acyl-sn-glycerol-3-phosphate acyltransferase
4. PA(a-25:0/22:0) + Water => DG(a-25:0/22:0/0:0) + Phosphate; enzyme: Phosphatidate phosphatase
5. DG(a-25:0/22:0/0:0) + Stearoyl-CoA => TG(a-25:0/22:0/18:0) + Coenzyme A; enzyme: Diacylglycerol O-acyltransferase